Peptide metabolism in Enterococcus faecalis B2802
Subsystem of AGORA2 Enterococcus faecalis B2802, a genome-scale metabolic model of Enterococcus faecalis B2802, version 2.01. It holds 18 reactions and 2 genes.

1. Hydrolysis of L-alanyl-L-aspartate, EC 3.4.11.23
   L-alanyl-L-aspartate + H2O <-> L-alanine + L-aspartate  (cytosol)
   Genes: SOM_RS13930 or SOM_RS07900

2. Hydrolysis of L-alanyl-L-glutamine, EC 3.4.11.23
   L-alanyl-L-glutamine + H2O <-> L-alanine + L-glutamine  (cytosol)
   Genes: SOM_RS13930 or SOM_RS07900

3. Hydrolysis of L-alanyl-L-glutamate, EC 3.4.11.23
   L-alanyl-L-glutamate + H2O <-> L-alanine + L-glutamate  (cytosol)
   Genes: SOM_RS13930 or SOM_RS07900

4. Hydrolysis of L-alanylglycine, EC 3.4.11.23
   L-alanylglycine + H2O <-> L-alanine + Glycine  (cytosol)
   Genes: SOM_RS13930 or SOM_RS07900

5. Hydrolysis of L-alanyl-L-histidine, EC 3.4.11.23
   L-alanyl-L-histidine + H2O <-> L-alanine + L-histidine  (cytosol)
   Genes: SOM_RS13930 or SOM_RS07900

6. Hydrolysis of L-alanyl-L-leucine, EC 3.4.11.23
   L-alanyl-L-leucine + H2O <-> L-alanine + L-leucine  (cytosol)
   Genes: SOM_RS13930 or SOM_RS07900

7. Hydrolysis of L-alanyl-L-threonine, EC 3.4.11.23
   L-alanyl-L-threonine + H2O <-> L-alanine + L-threonine  (cytosol)
   Genes: SOM_RS13930 or SOM_RS07900

8. Hydrolysis of L-methionyl-L-alanine, EC 3.4.11.23
   H2O + L-methionyl-L-alanine <-> L-alanine + L-methionine  (cytosol)
   Genes: SOM_RS13930 or SOM_RS07900

9. Hydrolysis of Glycyl-L-methionine, EC 3.4.11.23
   Glycyl-L-methionine + H2O <-> Glycine + L-methionine  (cytosol)
   Genes: SOM_RS13930 or SOM_RS07900

10. Hydrolysis of Glycyl-L-asparagine, EC 3.4.11.23
   Glycyl-L-asparagine + H2O <-> L-asparagine + Glycine  (cytosol)
   Genes: SOM_RS13930 or SOM_RS07900

11. Hydrolysis of Glycyl-L-aspartate, EC 3.4.11.23
   Glycyl-L-aspartate + H2O <-> L-aspartate + Glycine  (cytosol)
   Genes: SOM_RS13930 or SOM_RS07900

12. Hydrolysis of Glycyl-L-glutamine, EC 3.4.11.23
   Glycyl-L-glutamine + H2O <-> L-glutamine + Glycine  (cytosol)
   Genes: SOM_RS13930 or SOM_RS07900

13. Hydrolysis of Glycyl-L-glutamate, EC 3.4.11.23
   Glycyl-L-glutamate + H2O <-> L-glutamate + Glycine  (cytosol)
   Genes: SOM_RS13930 or SOM_RS07900

14. Hydrolysis of Glycylleucine, EC 3.4.11.2
   Glycylleucine + H2O <-> Glycine + L-leucine  (cytosol)
   Genes: SOM_RS13930 or SOM_RS07900

15. Hydrolysis of Glycylphenylalanine, EC 3.4.11.2
   Glycylphenylalanine + H2O <-> Glycine + L-phenylalanine  (cytosol)
   Genes: SOM_RS13930 or SOM_RS07900

16. Hydrolysis of Prolylglycine, EC 3.4.13.18
   Glycylproline + H2O <-> Glycine + L-proline  (cytosol)
   Genes: SOM_RS13930 or SOM_RS07900

17. Hydrolysis of Glycyl-L-tyrosine, EC 3.4.11.23
   Glycyl-L-tyrosine + H2O <-> Glycine + L-tyrosine  (cytosol)
   Genes: SOM_RS13930 or SOM_RS07900

18. Gly-Cys aminopeptidase
   Gly-Cys + H2O -> L-cysteine + Glycine  (cytosol)
   Genes: SOM_RS13930 or SOM_RS07900